Homo sapiens (matthiaskoenig/cy3sbml): Tyrosine metabolism
Organism: Homo sapiens
21 reactions and 21 genes.
The model file names no subsystems; reactions are grouped by the subsystem or pathway that their identifiers have in BiGG, VMH, KEGG or MetaCyc, so a group may be only a fragment of its pathway.

1. Tyrosine:dopa oxidase, EC 1.14.18.1
   O2 + 2 L-Tyrosine -> 2 3,4-Dihydroxy-L-phenylalanine  (cytosol)
   Genes: TYR

2. 3-Hydroxy-L-tyrosine carboxy-lyase, EC 4.1.1.28
   H+ + 3,4-Dihydroxy-L-phenylalanine -> Dopamine + CO2  (cytosol)
   Genes: DDC

3. Dopamine Sulfotransferase, EC 2.8.2.1
   Dopamine + 3'-Phosphoadenylyl sulfate -> H+ + Dopamine 3-O-sulfate + Adenosine 3',5'-bisphosphate  (cytosol)
   Genes: SULT1A1 or SULT1A2

4. Dopamine:amet O-methyltransferase, EC 2.1.1.6
   Dopamine + S-Adenosyl-L-methionine -> H+ + S-Adenosyl-L-homocysteine + 3-Methoxytyramine  (cytosol)
   Genes: COMT

5. 3-Methoxytyramine:oxygen oxidoreductase (deaminating), EC 1.4.3.4
   H2O + O2 + 3-Methoxytyramine -> 3-Methoxy-4-hydroxyphenylacetaldehyde + Hydrogen peroxide + Ammonium  (cytosol)
   Genes: MAOA or MAOB

6. 3-Methoxy-4-hydroxyphenylacetaldehyde:NAD+ oxidoreductase, EC 1.2.1.5
   H2O + 3-Methoxy-4-hydroxyphenylacetaldehyde + NAD+ <-> Homovanillate + 2 H+ + NADH  (cytosol)
   Genes: ALDH3B1 or ALDH3A1 or ALDH1A3 or ALDH3B2

7. Dopamine beta-monooxygenase, EC 1.14.17.1
   Dopamine + L-Ascorbate + O2 -> H2O + Dehydroascorbate + Norepinephrine  (cytosol)
   Genes: MOXD1 or DBH

8. Norepinephrine Sulfotransferase
   3'-Phosphoadenylyl sulfate + Norepinephrine -> H+ + Sulfate derivative of norepinephrine + Adenosine 3',5'-bisphosphate  (cytosol)
   Genes: SULT1A3

9. Noradrenaline N-methyltransferase, EC 2.1.1.28
   Norepinephrine + S-Adenosyl-L-methionine -> Adrenaline + H+ + S-Adenosyl-L-homocysteine  (cytosol)
   Genes: PNMT

10. 4-(2-Aminoethyl)-1,2-benzenediol:oxygen oxidoreductase(deaminating)(flavin-containing), EC 1.4.3.21, 1.4.3.4, 1.4.9.2
   H2O + Dopamine + O2 -> 3,4-Dihydroxyphenylacetaldehyde + Ammonium + Hydrogen peroxide  (cytosol)
   Genes: MAOA or MAOB

11. L-Tyrosine carboxy-lyase, EC 4.1.1.25, 4.1.1.28
   H+ + L-Tyrosine -> CO2 + Tyramine  (cytosol)
   Genes: DDC

12. Tyramine:oxygen oxidoreductase(deaminating)(flavin-containing) (cytosol), EC 1.4.3.21, 1.4.3.22, 1.4.3.4
   H2O + O2 + Tyramine -> Ammonium + Hydrogen peroxide + 4-Hydroxyphenylacetaldehyde  (cytosol)
   Genes: MAOA or MAOB

13. 4HOXPACDOX LPAREN NADP - RPAREN, EC 1.2.1.5
   H2O + NADP+ + 4-Hydroxyphenylacetaldehyde <-> 4-Hydroxyphenylacetate + NADPH + 2 H+  (cytosol)
   Genes: ALDH3B1 or ALDH3A1 or ALDH1A3 or ALDH3B2

14. Tyramine Sulfotransferase
   3'-Phosphoadenylyl sulfate + Tyramine -> H+ + Adenosine 3',5'-bisphosphate + Tyramine O-sulfate  (cytosol)
   Genes: SULT1A1

15. Tyrosine 3-monooxygenase
   Tetrahydrobiopterin + O2 + L-Tyrosine -> Tetrahydrobiopterin-4a-carbinolamine + 3,4-Dihydroxy-L-phenylalanine  (cytosol)
   Genes: TH

16. R formaldehyde - dehydrogenase, EC 1.1.1.284, 1.2.1.1
   Formaldehyde + Reduced glutathione + NAD+ <-> S-Formylglutathione + H+ + NADH  (cytosol)
   Genes: ADH5

17. R 4 Hydroxyphenylpyruvateoxygen - oxidoreductase, EC 1.13.11.27
   O2 + 3-(4-Hydroxyphenyl)pyruvate -> CO2 + M Homogentisate -  (cytosol)
   Genes: HPD

18. R Homogentisateoxygen 1 2 - oxidoreductase-decyclizing, EC 1.13.11.5
   O2 + M Homogentisate - -> H+ + M 4 Maleylacetoacetate -  (cytosol)
   Genes: HGD

19. R maleylacetoacetate - isomerase, EC 5.2.1.2
   M 4 Maleylacetoacetate - -> M 4 Fumarylacetoacetate -  (cytosol)
   Genes: GSTZ1

20. R - fumarylacetoacetase, EC 3.7.1.2
   H2O + M 4 Fumarylacetoacetate - -> Fumarate + H+ + Acetoacetate  (cytosol)
   Genes: FAH

21. 3,4-Dihydroxyphenylacetate:amet O-methyltransferase, EC 2.1.1.6
   3,4-Dihydroxyphenylacetate + S-Adenosyl-L-methionine -> Homovanillate + H+ + S-Adenosyl-L-homocysteine  (cytosol)
   Genes: COMT

Genes: MAOA, MAOB, TYR, DDC, TH, SULT1A1, SULT1A3, PNMT, FAH, ADH5, SULT1A2, COMT, MOXD1, DBH, ALDH3B1, ALDH3A1, ALDH1A3, ALDH3B2, HPD, GSTZ1, HGD